One subsystem of Gut microbiome atlas model msp_0134, a genome-scale metabolic model of Megamonas funiformis == rupellensis (metagenomic species pangenome msp_0134): 5 reactions.
The model file names no subsystems; reactions are grouped by the subsystem or pathway that their identifiers have in BiGG, VMH, KEGG or MetaCyc, so a group may be only a fragment of its pathway.

- H2O + GSH ⇌ L-Glutamate + Cys-Gly in the cytosol. glutathione hydralase (periplasmic) (EC 2.3.2.2, 3.4.11.4), no gene assigned.
- H2O + Cys-Gly ⇌ Glycine + L-Cysteine in the cytosol. membrane alanyl aminopeptidase (EC 3.4.11.2, 3.4.11.1, 3.4.11.23, 3.4.13.3), no gene assigned.
- S-Adenosylmethioninamine + Cadaverine → H+ + 5-Methylthioadenosine + Aminopropylcadaverine in the cytosol. S-adenosylmethioninamine:cadaverine 3-aminopropyltransferase (EC 2.5.1.16), no gene assigned.
- H2O + 2'-Deoxyribonucleoside diphosphate + Tryparedoxin disulfide → 2 H+ + Ribonucleoside diphosphate + Tryparedoxin in the cytosol. 2'-deoxyribonucleoside-diphosphate:tryparedoxin-disulfide (EC 1.17.4.1), no gene assigned.
- TSH + Ribonucleoside diphosphate → H2O + TSST + 2'-Deoxyribonucleoside diphosphate in the cytosol. 2'-deoxyribonucleoside-diphosphate:trypanothione-disulfide (EC 1.17.4.1), no gene assigned.

Subsystem: Glutathione metabolism